One subsystem of Path2Models BMID000000141682, a genome-scale metabolic model of Leptospira biflexa serovar Patoc (strain Patoc 1 / Ames): 2 reactions and 3 genes.
The model assigns no subsystems; reactions are grouped by the KEGG pathway of their KEGG reaction, so a group may be only a fragment of its pathway. Arrows are two-way because the pipeline did not curate directions.

1. L-tyrosine:2-oxoglutarate aminotransferase, EC 2.6.1.1, 2.6.1.5, 2.6.1.57, 2.6.1.9
   2-oxoglutarate + L-tyrosine zwitterion <-> 3-(4-hydroxyphenyl)pyruvate + L-glutamate  (intracellular)
   Genes: LBF_2463 or LBF_1793

2. Prephenate:NAD+ oxidoreductase(decarboxylating), EC 1.3.1.12, 1.3.1.43, 1.3.1.52
   prephenate + NAD(+) <-> NADH(2-) + CO(2) + 3-(4-hydroxyphenyl)pyruvate  (intracellular)
   Genes: LBF_2318

Subsystem: Novobiocin biosynthesis